One subsystem of OptFlux repository model recon2, a genome-scale metabolic model of an organism that the file does not name: 2 reactions.

reaction | equation | compartment | EC | gene rule | PMID
Complex II reaction for respiratory chain | ubiquinone-10 + FADH2 => FAD + Ubiquinol-10 | mitochondrion | - | - | -
glycerophosphate shuttle for trasnfer of reducing equivalents | Glycerol 3-phosphate + FAD => Dihydroxyacetone phosphate + FADH2 | mitochondrion | - | - | -

Subsystem: Oxidative phosphorylation